One subsystem of SRR9274824.asm1 (Gibbons-Lab/2021_microbiome_course_data), a genome-scale metabolic model of an organism or community that the file does not name: 4 reactions and 4 genes.
The model file names no subsystems; reactions are grouped by the subsystem or pathway that their identifiers have in BiGG, VMH, KEGG or MetaCyc, so a group may be only a fragment of its pathway.

1. 2-dehydro-3-deoxy-phosphogluconate aldolase, EC 4.1.3.16, 4.1.3.42
   4 Hydroxy 2 oxoglutarate ⇌ Glyoxylate + Pyruvate  (cytosol)
   Rhea 18169, 18170; KEGG R00470; MetaNetX MNXR97219

2. Glyoxylate oxidase
   Glyoxylate + H2O + NAD+ → 2 H+ + NADH + Oxalate  (cytosol)
   Genes: k141_42_31 or k141_48_29
   MetaNetX MNXR100304

3. Serine-glyoxilate aminotransferase, EC 2.6.1.45
   Glyoxylate + L-Serine ⇌ Glycine + Hydroxypyruvate  (cytosol)
   Rhea 19125, 19126; KEGG R00588; MetaNetX MNXR104361

4. (3R)-3-Hydroxybutanoyl-CoA hydro-lyase, EC 4.2.1.55
   (R)-3-Hydroxybutyryl-CoA ⇌ Crotonoyl-CoA + H2O  (cytosol)
   Genes: k141_54_11 or k141_54_12
   MetaNetX MNXR94890

Genes: k141_42_31, k141_48_29, k141_54_11, k141_54_12

Subsystem: Glyoxylate and dicarboxylate metabolism